One subsystem of SRR9219986.asm1 (Gibbons-Lab/2021_microbiome_course_data), a genome-scale metabolic model of an organism or community that the file does not name: 23 reactions and 31 genes.
The model file names no subsystems; reactions are grouped by the subsystem or pathway that their identifiers have in BiGG, VMH, KEGG or MetaCyc, so a group may be only a fragment of its pathway.

1. L 3 aminoisobutyrate transaminase
   L-Alanine + (S)-Methylmalonate semialdehyde <=> L-3-Amino-isobutanoate + Pyruvate  (cytosol)
   Genes: k141_230_2

2. 2-aceto-2-hydroxybutanoate synthase, EC 2.2.1.6
   2-Oxobutanoate + H+ + Pyruvate => (S)-2-Aceto-2-hydroxybutanoate + CO2  (cytosol)
   Genes: k141_119_195 or k141_119_196 or k141_218_5 or k141_32_8 or (k141_119_195 and k141_119_196) or (k141_119_196 and k141_218_5) or (k141_119_196 and k141_230_104) or (k141_119_196 and k141_32_8) or (k141_133_29 and k141_133_30) or (k141_218_5 and k141_218_6)

3. Ketol-acid reductoisomerase (2-Acetolactate), EC 1.1.1.86
   (S)-2-Aceto-2-hydroxybutanoate + H+ + Nicotinamide adenine dinucleotide phosphate - reduced <=> (R)-2,3-Dihydroxy-3-methylpentanoate + Nicotinamide adenine dinucleotide phosphate  (cytosol)
   Genes: k141_218_11

4. Dihydroxy-acid dehydratase (2,3-dihydroxy-3-methylpentanoate), EC 4.2.1.9
   (R)-2,3-Dihydroxy-3-methylpentanoate => (S)-3-Methyl-2-oxopentanoate + H2O  (cytosol)
   Genes: k141_172_235 or k141_218_8

5. Isoleucine transaminase, EC 2.6.1.42
   2-Oxoglutarate + L-Isoleucine <=> (S)-3-Methyl-2-oxopentanoate + L-Glutamate  (cytosol)
   Genes: k141_218_7 or k141_223_65

6. Leucine transaminase, EC 2.6.1.42, 2.6.1.6, 2.6.1.67
   2-Oxoglutarate + L-Leucine <=> 4-Methyl-2-oxopentanoate + L-Glutamate  (cytosol)
   Genes: k141_218_7 or k141_223_65

7. Leucine transaminase (irreversible), EC 2.6.1.42, 2.6.1.6, 2.6.1.67
   4-Methyl-2-oxopentanoate + L-Glutamate => 2-Oxoglutarate + L-Leucine  (cytosol)
   Genes: k141_218_7 or k141_99_30

8. Valine transaminase, EC 2.6.1.42, 2.6.1.6
   2-Oxoglutarate + L-Valine <=> 3-Methyl-2-oxobutanoate + L-Glutamate  (cytosol)
   Genes: k141_218_7 or k141_223_65

9. 2-isopropylmalate synthase, EC 2.3.3.13
   3-Methyl-2-oxobutanoate + Acetyl-CoA + H2O => 3-Carboxy-3-hydroxy-4-methylpentanoate + Coenzyme A + H+  (cytosol)
   Genes: k141_119_193

10. 2-isopropylmalate hydratase, EC 4.2.1.33
   2-Isopropylmaleate + H2O <=> 3-Carboxy-3-hydroxy-4-methylpentanoate  (cytosol)
   Genes: k141_119_190 or k141_119_191 or (k141_119_190 and k141_119_191)

11. Valine-pyruvate aminotransferase, EC 2.6.1.66
   3-Methyl-2-oxobutanoate + L-Alanine <=> Pyruvate + L-Valine  (cytosol)
   Genes: k141_143_37

12. Acetolactate synthase, EC 2.2.1.6
   H+ + 2 Pyruvate => (S)-2-Acetolactate + CO2  (cytosol)
   Genes: k141_119_195 or k141_119_196 or k141_218_5 or k141_218_9 or k141_32_8 or (k141_119_195 and k141_119_196) or (k141_119_196 and k141_218_5) or (k141_119_196 and k141_230_104) or (k141_133_29 and k141_133_30) or (k141_218_5 and k141_218_6)

13. Ketol-acid reductoisomerase (2,3-dihydroxy-3-methylbutanoate), EC 1.1.1.383, 1.1.1.86
   (R)-2,3-Dihydroxy-3-methylbutanoate + Nicotinamide adenine dinucleotide phosphate <=> (S)-2-Acetolactate + H+ + Nicotinamide adenine dinucleotide phosphate - reduced  (cytosol)
   Genes: k141_218_11

14. 3-hydroxyisobutyryl-CoA hydrolase, EC 3.1.2.4
   (S)-3-Hydroxyisobutyryl-CoA + H2O => 3-Hydroxy-2-methylpropanoate + Coenzyme A + H+  (cytosol)
   Genes: k141_55_71

15. Dihydroxy-acid dehydratase (2,3-dihydroxy-3-methylbutanoate), EC 4.2.1.9
   (R)-2,3-Dihydroxy-3-methylbutanoate => 3-Methyl-2-oxobutanoate + H2O  (cytosol)
   Genes: k141_172_235 or k141_218_8

16. IBHH
   2 methylbutyraldehyde + Nicotinamide adenine dinucleotide - reduced <=> H+ + Isobutanol + Nicotinamide adenine dinucleotide  (cytosol)
   Genes: k141_143_58 or k141_154_1

17. 3-isopropylmalate dehydrogenase, EC 1.1.1.85
   3-Carboxy-2-hydroxy-4-methylpentanoate + Nicotinamide adenine dinucleotide => 3-Carboxy-4-methyl-2-oxopentanoate + H+ + Nicotinamide adenine dinucleotide - reduced  (cytosol)
   Genes: k141_119_192 or k141_172_184 or k141_223_1

18. 2-Oxo-4-methyl-3-carboxypentanoate decarboxylation, EC 1.1.1.85
   3-Carboxy-4-methyl-2-oxopentanoate + H+ => 4-Methyl-2-oxopentanoate + CO2  (cytosol)
   Genes: k141_119_192 or k141_223_1 (can also be spontaneous)

19. 3-isopropylmalate dehydratase, EC 4.2.1.33
   3-Carboxy-2-hydroxy-4-methylpentanoate <=> 2-Isopropylmaleate + H2O  (cytosol)
   Genes: k141_119_190 or k141_119_191 or (k141_119_190 and k141_119_191)

20. Isovaleryl CoA synthetase
   3-Methylbutanoic acid + ATP + Coenzyme A => AMP + Isovaleryl-CoA + Diphosphate  (cytosol)
   Genes: k141_172_189

21. Methylmalonate semialdehyde dehydrogenase, EC 1.2.1.27
   2-Methyl-3-oxopropanoate + Coenzyme A + Nicotinamide adenine dinucleotide => CO2 + Nicotinamide adenine dinucleotide - reduced + Propanoyl-CoA  (cytosol)
   Genes: k141_58_58

22. L-threonine deaminase, EC 4.3.1.19
   L-Threonine => 2-Oxobutanoate + Ammonium  (cytosol)
   Genes: k141_119_195 or k141_119_196 or k141_161_68 or k141_165_49 or k141_172_198 or k141_218_9

23. Isoleucine biosynthesi step i
   2-Oxobutanoate + Hydroxy ethyl Thiamin diphosphate => (S)-2-Aceto-2-hydroxybutanoate + Thiamine diphosphate  (cytosol)
   Genes: (k141_119_195 and k141_119_196) or (k141_133_29 and k141_133_30) or (k141_218_5 and k141_218_6)

Subsystem: Valine, leucine, and isoleucine metabolism